# Metabolic pathways - Geomonas paludis (part 5 of 6)
KEGG pathway gpl01100
Organism: Geomonas paludis (Prokaryotes > Bacteria > Thermodesulfobacteriota > Geomonas)
The steps and any description are KEGG's general ones. This genome's genes are matched to them by orthology.

Further reactions
  UDP-N-acetyl-alpha-D-glucosamine <=> N-Acetyl-D-mannosamine. UDP-N-acetyl-alpha-D-glucosamine + H2O <=> N-Acetyl-D-mannosamine + UDP (R00414, EC 3.2.1.183). Catalysed by UDP-N-acetylglucosamine 2-epimerase (hydrolysing): neuC (M1B72_01990).
  Ammonia <=> L-Glutamine. ATP + L-Glutamate + Ammonia <=> ADP + Orthophosphate + L-Glutamine (R00253, EC 6.3.1.2). Catalysed by glutamine synthetase: glnA (M1B72_15495), M1B72_15505.
  Pseudaminic acid <=> CMP-pseudaminic acid. Pseudaminic acid + CTP <=> CMP-pseudaminic acid + Diphosphate (R09843, EC 2.7.7.81). Catalysed by pseudaminic acid cytidylyltransferase: pseF (M1B72_03955).
  (2R)-3-Sulfolactate <=> 3-Sulfopyruvate. (2R)-3-Sulfolactate + NAD+ <=> 3-Sulfopyruvate + NADH + H+ (R07136, EC 1.1.1.37). Catalysed by malate dehydrogenase: mdh.
  L-Arginine <=> L-Ornithine + Urea. L-Arginine + H2O <=> L-Ornithine + Urea (R00551, EC 3.5.3.1). Catalysed by arginase: rocF (M1B72_09345).
  D-Glyceraldehyde <=> D-Glycerate. D-Glyceraldehyde + H2O + Oxidized ferredoxin <=> D-Glycerate + H+ + Reduced ferredoxin (R08571, EC 1.2.7.5). Catalysed by aldehyde:ferredoxin oxidoreductase: M1B72_06470, M1B72_11690, M1B72_11750, M1B72_16915, M1B72_19735, M1B72_20330.
  Propanoyl-CoA <=> Propenoyl-CoA. Electron-transferring flavoprotein + Propanoyl-CoA <=> Reduced electron-transferring flavoprotein + Propenoyl-CoA (R04432, EC 1.3.8.1). Catalysed by butyryl-CoA dehydrogenase: M1B72_06810, M1B72_06830.
  O-Phospho-L-homoserine <=> L-Threonine. O-Phospho-L-homoserine + H2O <=> L-Threonine + Orthophosphate (R01466, EC 4.2.3.1). Catalysed by threonine synthase: thrC (M1B72_06210).
  Nitrate <=> Nitrite. Nitrite + Acceptor + H2O <=> Nitrate + Reduced acceptor (R00798, EC 1.7.99.-). Catalysed by nitrate reductase / nitrite oxidoreductase, alpha subunit: M1B72_12940; nitrate reductase gamma subunit: M1B72_12955.
  dTDP-3,4-dioxo-2,6-dideoxy-D-glucose <=> dTDP-3-amino-2,3,6-trideoxy-4-keto-D-glucose. dTDP-3,4-dioxo-2,6-dideoxy-D-glucose + L-Glutamate <=> dTDP-3-amino-2,3,6-trideoxy-4-keto-D-glucose + 2-Oxoglutarate (R06631, EC 2.6.1.-). Catalysed by dTDP-3-amino-2,3,6-trideoxy-4-keto-D-glucose/dTDP-3-amino-3,4,6-trideoxy-alpha-D-glucose/dTDP-2,6-dideoxy-D-kanosamine transaminase: M1B72_16735.
  GTP <=> (8S)-3',8-Cyclo-7,8-dihydroguanosine 5'-triphosphate. GTP + S-Adenosyl-L-methionine + Reduced acceptor <=> (8S)-3',8-Cyclo-7,8-dihydroguanosine 5'-triphosphate + 5'-Deoxyadenosine + L-Methionine + Acceptor (R09394, EC 4.1.99.22). Catalysed by GTP 3',8-cyclase: moaA (M1B72_06480), moaA (M1B72_10325).
  (8S)-3',8-Cyclo-7,8-dihydroguanosine 5'-triphosphate <=> Precursor Z. (8S)-3',8-Cyclo-7,8-dihydroguanosine 5'-triphosphate + H2O <=> Precursor Z + Diphosphate (R11372, EC 4.6.1.17). Catalysed by cyclic pyranopterin monophosphate synthase: moaC (M1B72_10315).
  Adenylated molybdopterin <=> Molybdoenzyme molybdenum cofactor. Adenylated molybdopterin + Molybdate <=> Molybdoenzyme molybdenum cofactor + AMP + H2O (R09735, EC 2.10.1.1). Catalysed by molybdopterin molybdotransferase: M1B72_06455, M1B72_10320, M1B72_14855.
  L-Serine <=> Pyruvate. L-Serine <=> Pyruvate + Ammonia (R00220, EC 4.3.1.19). Catalysed by threonine dehydratase: ilvA.
  8-Amino-7-(carboxyamino)nonanoate <=> Dethiobiotin. 8-Amino-7-(carboxyamino)nonanoate + ATP <=> Dethiobiotin + ADP + Orthophosphate (R12934, EC 6.3.3.3). Catalysed by dethiobiotin synthetase: bioD.
  CDP-3,6-dideoxy-D-glucose <=> CDP-3,6-dideoxy-D-mannose (R04266, EC 5.1.3.10). Catalysed by CDP-paratose 2-epimerase: M1B72_08320.
  L-Histidine <=> Hercynine. L-Histidine + 3 S-Adenosyl-L-methionine + H+ <=> Hercynine + 3 S-Adenosyl-L-homocysteine (R01169, EC 2.1.1.44). Catalysed by L-histidine Nalpha-methyltransferase: egtD (M1B72_07775).
  1D-myo-Inositol 3-phosphate <=> myo-Inositol. 1D-myo-Inositol 3-phosphate + H2O <=> myo-Inositol + Orthophosphate (R01187, EC 3.1.3.25). Catalysed by myo-inositol-1(or 4)-monophosphatase: M1B72_07450.
  L-Arginine <=> Agmatine. L-Arginine <=> Agmatine + CO2 (R00566, EC 4.1.1.19). Catalysed by arginine decarboxylase: speA (M1B72_14750).
  1-Acyl-sn-glycerol 3-phosphate <=> Phosphatidate. Phosphatidate + CoA <=> 1-Acyl-sn-glycerol 3-phosphate + Acyl-CoA (R02241, EC 2.3.1.51). Catalysed by 1-acyl-sn-glycerol-3-phosphate acyltransferase: M1B72_00540, M1B72_12310, M1B72_21830.
  dTDP-3-oxo-4,6-dideoxy-D-glucose <=> dTDP-3-amino-3,4,6-trideoxy-D-glucose. dTDP-3-oxo-4,6-dideoxy-D-glucose + L-Glutamate <=> dTDP-3-amino-3,4,6-trideoxy-D-glucose + 2-Oxoglutarate (R06426, EC 2.6.1.106). Catalysed by dTDP-3-amino-2,3,6-trideoxy-4-keto-D-glucose/dTDP-3-amino-3,4,6-trideoxy-alpha-D-glucose/dTDP-2,6-dideoxy-D-kanosamine transaminase: M1B72_16735.
  dTDP-3-oxo-2,6-dideoxy-D-glucose <=> dTDP-2,6-dideoxy-D-kanosamine (R08928). Catalysed by dTDP-3-amino-2,3,6-trideoxy-4-keto-D-glucose/dTDP-3-amino-3,4,6-trideoxy-alpha-D-glucose/dTDP-2,6-dideoxy-D-kanosamine transaminase: M1B72_16735.
  (S)-1-Pyrroline-5-carboxylate <=> L-Proline. L-Proline + NAD+ <=> (S)-1-Pyrroline-5-carboxylate + NADH + H+ (R01248, EC 1.5.1.2). Catalysed by pyrroline-5-carboxylate reductase: proC.
  UDP-N-acetyl-D-galactosamine <=> UDP-N-acetyl-D-galactosaminuronic acid. UDP-N-acetyl-D-galactosamine + 2 NAD+ + H2O <=> UDP-N-acetyl-D-galactosaminuronic acid + 2 NADH + 2 H+ (R06894, EC 1.1.1.-). Catalysed by UDP-N-acetyl-D-glucosamine/UDP-N-acetyl-D-galactosamine dehydrogenase: M1B72_07895, M1B72_07910, M1B72_08500.
  3-Phospho-D-glycerate <=> 3-Phosphonooxypyruvate. 3-Phospho-D-glycerate + NAD+ <=> 3-Phosphonooxypyruvate + NADH + H+ (R01513, EC 1.1.1.95). Catalysed by D-3-phosphoglycerate dehydrogenase / 2-oxoglutarate reductase: serA (M1B72_12075).
  Fe-coproporphyrin III <=> Heme. Fe-coproporphyrin III + 2 S-Adenosyl-L-methionine <=> Heme + 2 CO2 + 2 5'-Deoxyadenosine + 2 L-Methionine (R12002, EC 1.3.98.6). Catalysed by AdoMet-dependent heme synthase: M1B72_00080.
  L-Arogenate <=> L-Phenylalanine. L-Arogenate <=> L-Phenylalanine + H2O + CO2 (R00691, EC 4.2.1.51). Catalysed by chorismate mutase / prephenate dehydratase: pheA.
  UDP-glucuronate <=> UDP-D-xylose. UDP-glucuronate <=> UDP-D-xylose + CO2 (R01384, EC 4.1.1.35). Catalysed by UDP-glucuronate decarboxylase: M1B72_10255.
  N-Acylsphingosine <=> Glucosylceramide. UDP-glucose + N-Acylsphingosine <=> UDP + Glucosylceramide (R01497, EC 2.4.1.80). Catalysed by ceramide glucosyltransferase: hpnI (M1B72_17000).
  Nitrate <=> Nitrite. Nitrate + Hydroquinone <=> Nitrite + Quinone + H2O (R09497, EC 1.7.5.1). Catalysed by nitrate reductase / nitrite oxidoreductase, alpha subunit: M1B72_12940; nitrate reductase gamma subunit: M1B72_12955.
  Nitrite <=> Ammonia. Ammonia + 2 H2O + 6 Ferricytochrome c <=> Nitrite + 6 Ferrocytochrome c + 6 H+ (R05712, EC 1.7.2.2). Catalysed by nitrite reductase (cytochrome c-552): M1B72_11440, M1B72_14820, M1B72_14940.
  Starch <=> D-Glucose 1-phosphate. Starch + Orthophosphate <=> Amylose + D-Glucose 1-phosphate (R02111, EC 2.4.1.1). Catalysed by glycogen phosphorylase: glgP (M1B72_01510), M1B72_10510, M1B72_12270; 4-alpha-glucanotransferase: malQ (M1B72_17310).
  Hexadecanoic acid <=> Palmitoyl-CoA. ATP + Hexadecanoic acid + CoA <=> AMP + Palmitoyl-CoA + Diphosphate (R01280, EC 6.2.1.3). Catalysed by long-chain-fatty-acid---CoA ligase: M1B72_10620, M1B72_11145.
  Ubiquinone + NADH + H+ => Ubiquinol + NAD+. Ubiquinone + NADH + H+ + 4 H+ <=> Ubiquinol + NAD+ + 4 H+ (R11945, EC 7.1.1.2). Catalysed by NADH-quinone oxidoreductase subunit A: M1B72_00845, M1B72_21420; NADH-quinone oxidoreductase subunit B: M1B72_00850; NADH-quinone oxidoreductase subunit C: M1B72_00855; NADH-quinone oxidoreductase subunit D: nuoD (M1B72_00860); NADH-quinone oxidoreductase subunit E: nuoE (M1B72_00865), nuoE (M1B72_21430); NADH-quinone oxidoreductase subunit F: nuoF (M1B72_00870), M1B72_21435; NADH-quinone oxidoreductase subunit G: M1B72_00875, nuoG (M1B72_21440); NADH-quinone oxidoreductase subunit H: nuoH (M1B72_00880), nuoH (M1B72_21445); NADH-quinone oxidoreductase subunit I: nuoI (M1B72_00885), nuoI (M1B72_21455); NADH-quinone oxidoreductase subunit J: M1B72_00890, M1B72_21460; NADH-quinone oxidoreductase subunit K: nuoK (M1B72_00895), nuoK (M1B72_21465); NADH-quinone oxidoreductase subunit L: nuoL (M1B72_00900), nuoL (M1B72_21470); NADH-quinone oxidoreductase subunit M: M1B72_00905, M1B72_21475; NADH-quinone oxidoreductase subunit N: M1B72_00910, M1B72_21485; NADH-quinone oxidoreductase subunit B/C/D: M1B72_21425.
  D-Ribose 5-phosphate <=> 5-Phospho-alpha-D-ribose 1-diphosphate. ATP + D-Ribose 5-phosphate <=> AMP + 5-Phospho-alpha-D-ribose 1-diphosphate (R01049, EC 2.7.6.1). Catalysed by ribose-phosphate pyrophosphokinase: M1B72_14065.
  Plastoquinol + Oxidized plastocyanin => Plastoquinone + Reduced plastocyanin. Plastoquinol + 2 Oxidized plastocyanin + 2 H+ <=> Plastoquinone + 2 Reduced plastocyanin + 4 H+ (R03817, EC 7.1.1.6). Catalysed by cytochrome b6-f complex iron-sulfur subunit: M1B72_00365.
  2-Oxoadipate <=> Glutaryl-CoA. 2-Oxoadipate + CoA + NAD+ <=> Glutaryl-CoA + CO2 + NADH + H+ (R01933, EC 1.2.1.-). Catalysed by dihydrolipoyl dehydrogenase: lpdA; 2-oxoglutarate dehydrogenase E2 component (dihydrolipoamide succinyltransferase): odhB.
  Malonyl-[acyl-carrier protein] + Hexadecanoyl-[acp] <=> 3-Oxostearoyl-[acp]. Hexadecanoyl-[acp] + Malonyl-[acyl-carrier protein] <=> 3-Oxostearoyl-[acp] + Acyl-carrier protein + CO2 (R07762, EC 2.3.1.179, 2.3.1.41). Catalysed by 3-oxoacyl-[acyl-carrier-protein] synthase I: M1B72_21810; 3-oxoacyl-[acyl-carrier-protein] synthase II: fabF, M1B72_21820, M1B72_21875, M1B72_21895.
  3-Oxostearoyl-[acp] <=> (3R)-3-Hydroxyoctadecanoyl-[acyl-carrier protein]. 3-Oxostearoyl-[acp] + NADPH + H+ <=> (3R)-3-Hydroxyoctadecanoyl-[acyl-carrier protein] + NADP+ (R07763, EC 1.1.1.100). Catalysed by 3-oxoacyl-[acyl-carrier protein] reductase: fabG.
  (3R)-3-Hydroxyoctadecanoyl-[acyl-carrier protein] <=> (2E)-Octadecenoyl-[acp]. (3R)-3-Hydroxyoctadecanoyl-[acyl-carrier protein] <=> (2E)-Octadecenoyl-[acp] + H2O (R07764, EC 2.3.1.-, 4.2.1.-). Catalysed by 3-hydroxyacyl-[acyl-carrier-protein] dehydratase: fabZ, M1B72_21865.
  (2E)-Octadecenoyl-[acp] <=> Octadecanoyl-[acyl-carrier protein]. (2E)-Octadecenoyl-[acp] + NADH + H+ <=> Octadecanoyl-[acyl-carrier protein] + NAD+ (R07765, EC 1.3.1.9). Catalysed by enoyl-[acyl-carrier protein] reductase I: M1B72_14260.
  CoA <=> Acyl-carrier protein. CoA + Apo-[acyl-carrier protein] <=> Adenosine 3',5'-bisphosphate + Acyl-carrier protein (R01625, EC 2.7.8.7, 2.7.8.-). Catalysed by holo-[acyl-carrier protein] synthase: M1B72_06010; 4'-phosphopantetheinyl transferase: M1B72_11275.
  Acyl-carrier protein <=> Pantetheine 4'-phosphate. Acyl-carrier protein + H2O <=> Pantetheine 4'-phosphate + Apo-[acyl-carrier protein] (R01623, EC 3.1.4.14). Catalysed by acyl carrier protein phosphodiesterase: M1B72_11620.
  Pantetheine 4'-phosphate <=> Dephospho-CoA. Dephospho-CoA + H2O <=> Pantetheine 4'-phosphate + AMP (R03036, EC 3.6.1.9). Catalysed by nucleoside triphosphate diphosphatase: mazG (M1B72_16895).
  Acetyl-CoA <=> Malonyl-CoA. Malonyl-CoA + Pyruvate <=> Acetyl-CoA + Oxaloacetate (R00353, EC 2.1.3.1). Catalysed by methylmalonyl-CoA carboxyltransferase 5S subunit: M1B72_20165.
  Acetoacetyl-CoA <=> (S)-3-Hydroxybutanoyl-CoA. (S)-3-Hydroxybutanoyl-CoA + NADP+ <=> Acetoacetyl-CoA + NADPH + H+ (R01976, EC 1.1.1.157). Catalysed by 3-hydroxybutyryl-CoA dehydrogenase: M1B72_06800.
  3-Oxopropanoate <=> beta-Alanine. beta-Alanine + 2-Oxoglutarate <=> 3-Oxopropanoate + L-Glutamate (R00908, EC 2.6.1.19). Catalysed by 4-aminobutyrate aminotransferase: M1B72_15755; 4-aminobutyrate aminotransferase / (S)-3-amino-2-methylpropionate transaminase / 5-aminovalerate transaminase: gabT.
  Propanoyl-CoA <=> Propanoyl phosphate. Propanoyl-CoA + Orthophosphate <=> Propanoyl phosphate + CoA (R00921, EC 2.3.1.8). Catalysed by phosphate acetyltransferase: pta.
  Propanoyl-CoA <=> (S)-Methylmalonyl-CoA. (S)-Methylmalonyl-CoA <=> Propanoyl-CoA + CO2 (R00923, EC 4.1.1.-). Catalysed by methylmalonyl-CoA decarboxylase: scpB (M1B72_18260).
  Propanoyl-CoA <=> 2-Methylacetoacetyl-CoA. Propanoyl-CoA + Acetyl-CoA <=> CoA + 2-Methylacetoacetyl-CoA (R00927, EC 2.3.1.16). Catalysed by acetyl-CoA acyltransferase: M1B72_11135.
  Propanoyl-CoA <=> (S)-Methylmalonyl-CoA. (S)-Methylmalonyl-CoA + Pyruvate <=> Propanoyl-CoA + Oxaloacetate (R00930, EC 2.1.3.1). Catalysed by methylmalonyl-CoA carboxyltransferase 5S subunit: M1B72_20165.
  Succinate <=> Fumarate. Succinate + 2 Ferricytochrome c <=> Fumarate + 2 Ferrocytochrome c (R13137, EC 1.3.2.4). Catalysed by fumarate reductase (cytochrome): M1B72_00310, M1B72_19080.
  Fumarate <=> L-Aspartate. L-Aspartate <=> Fumarate + Ammonia (R00490, EC 4.3.1.1). Catalysed by aspartate ammonia-lyase: M1B72_14165.
  L-Glutamate <=> L-Glutamine. L-Glutamine + H2O <=> L-Glutamate + Ammonia (R00256, EC 3.5.1.2, 6.3.5.5). Catalysed by carbamoyl-phosphate synthase large subunit: carB; carbamoyl-phosphate synthase small subunit: carA; phosphoribosylformylglycinamidine synthase subunit PurQ / glutaminase: M1B72_10025.
  L-Glutamate <=> D-Glutamate (R00260, EC 5.1.1.3). Catalysed by glutamate racemase: murI (M1B72_20575).
  2-Oxoglutarate <=> L-Glutamate. 2 L-Glutamate + NADP+ <=> L-Glutamine + 2-Oxoglutarate + NADPH + H+ (R00114, EC 1.4.1.13). Catalysed by glutamate synthase (NADPH) large chain: gltB; glutamate synthase (NADPH) small chain: gltA, M1B72_14480.
  L-Glutamate <=> (S)-1-Pyrroline-5-carboxylate. (S)-1-Pyrroline-5-carboxylate + NAD+ + 2 H2O <=> L-Glutamate + NADH + H+ (R00707, EC 1.2.1.88). Catalysed by RHH-type transcriptional regulator, proline utilization regulon repressor / proline dehydrogenase / delta 1-pyrroline-5-carboxylate dehydrogenase: pruA.
  2-Oxoglutarate <=> L-Glutamate. L-Glutamate + NAD+ + H2O <=> 2-Oxoglutarate + Ammonia + NADH + H+ (R00243, EC 1.4.1.2). Catalysed by glutamate dehydrogenase: M1B72_06630, M1B72_11745, M1B72_14130, M1B72_20335.
  (4R)-4-Hydroxy-2-oxoglutarate <=> L-erythro-4-Hydroxyglutamate. L-erythro-4-Hydroxyglutamate + 2-Oxoglutarate <=> (4R)-4-Hydroxy-2-oxoglutarate + L-Glutamate (R05052, EC 2.6.1.1). Catalysed by aspartate aminotransferase: M1B72_16620.
  L-erythro-4-Hydroxyglutamate <=> L-1-Pyrroline-3-hydroxy-5-carboxylate. L-1-Pyrroline-3-hydroxy-5-carboxylate + NAD+ + 2 H2O <=> L-erythro-4-Hydroxyglutamate + NADH + H+ (R04444, EC 1.2.1.88). Catalysed by RHH-type transcriptional regulator, proline utilization regulon repressor / proline dehydrogenase / delta 1-pyrroline-5-carboxylate dehydrogenase: pruA.
  L-erythro-4-Hydroxyglutamate <=> L-1-Pyrroline-3-hydroxy-5-carboxylate. L-1-Pyrroline-3-hydroxy-5-carboxylate + NADP+ + 2 H2O <=> L-erythro-4-Hydroxyglutamate + NADPH + H+ (R04445, EC 1.2.1.88). Catalysed by RHH-type transcriptional regulator, proline utilization regulon repressor / proline dehydrogenase / delta 1-pyrroline-5-carboxylate dehydrogenase: pruA.
  L-erythro-4-Hydroxyglutamate <=> L-4-Hydroxyglutamate semialdehyde. L-erythro-4-Hydroxyglutamate + NADH + H+ <=> L-4-Hydroxyglutamate semialdehyde + NAD+ + H2O (R05051, EC 1.2.1.88). Catalysed by RHH-type transcriptional regulator, proline utilization regulon repressor / proline dehydrogenase / delta 1-pyrroline-5-carboxylate dehydrogenase: pruA.
  Glyoxylate <=> Glycolate. Glycolate + Acceptor <=> Glyoxylate + Reduced acceptor (R00476, EC 1.1.99.14). Catalysed by glycolate dehydrogenase FAD-linked subunit: M1B72_14705, M1B72_18885; glycolate dehydrogenase iron-sulfur subunit: M1B72_14700, M1B72_18890.
  Glycine <=> L-2-Amino-3-oxobutanoic acid. Acetyl-CoA + Glycine <=> CoA + L-2-Amino-3-oxobutanoic acid (R00371, EC 2.3.1.29). Catalysed by glycine C-acetyltransferase: bioF (M1B72_03830), M1B72_22120.
  Glycine <=> L-Threonine. L-Threonine <=> Glycine + Acetaldehyde (R00751, EC 4.1.2.48). Catalysed by threonine aldolase: ltaE (M1B72_03560), M1B72_09480.
  L-Threonine <=> L-2-Amino-3-oxobutanoic acid. L-Threonine + NAD+ <=> L-2-Amino-3-oxobutanoic acid + NADH + H+ (R01465, EC 1.1.1.103). Catalysed by threonine 3-dehydrogenase: tdh (M1B72_22115).
  Ammonia <=> Hydroxylamine. Ammonia + NAD+ + H2O <=> Hydroxylamine + NADH + H+ (R00143, EC 1.7.99.1). Catalysed by hydroxylamine reductase: hcp (M1B72_04690), hcp (M1B72_05950), hcp (M1B72_14440).
  L-Aspartate <=> D-Aspartate (R00491, EC 5.1.1.13). Catalysed by aspartate racemase: M1B72_05845.
  Acetate <=> Acetyl-CoA. Acetyl-CoA + H2O <=> CoA + Acetate (R00227, EC 3.1.2.1). Catalysed by acetyl-CoA hydrolase: M1B72_01095, M1B72_19400.
  Acetate <=> Acetyl adenylate. ATP + Acetate <=> Diphosphate + Acetyl adenylate (R00316, EC 6.2.1.1). Catalysed by acetyl-CoA synthetase: M1B72_05085.
  Acetyl adenylate <=> Acetyl-CoA. Acetyl adenylate + CoA <=> AMP + Acetyl-CoA (R00236, EC 6.2.1.1). Catalysed by acetyl-CoA synthetase: M1B72_05085.
  alpha-D-Ribose 1,2-cyclic phosphate 5-phosphate <=> D-Ribose 1,5-bisphosphate. alpha-D-Ribose 1,2-cyclic phosphate 5-phosphate + H2O <=> D-Ribose 1,5-bisphosphate (R10205, EC 3.1.4.55). Catalysed by phosphoribosyl 1,2-cyclic phosphate phosphodiesterase: M1B72_20175.
  (S)-Lactate <=> (R)-Lactate (R01450, EC 5.1.2.1). Catalysed by lactate racemase: larA (M1B72_18880).
  Acetyl phosphate <=> Acetate. Acetyl phosphate + H2O <=> Acetate + Orthophosphate (R00317, EC 3.6.1.7). Catalysed by acylphosphatase: M1B72_17235.
  Pyruvate <=> L-Cysteine. L-Cysteine + H2O <=> Hydrogen sulfide + Pyruvate + Ammonia (R00782, EC 4.4.1.13). Catalysed by cysteine-S-conjugate beta-lyase: M1B72_10605, M1B72_10610; cysteine-S-conjugate beta-lyase: M1B72_22055.
  L-Cystine <=> Thiocysteine. L-Cystine + H2O <=> Pyruvate + Ammonia + Thiocysteine (R02408, EC 4.4.1.13). Catalysed by cysteine-S-conjugate beta-lyase: M1B72_10605, M1B72_10610; cysteine-S-conjugate beta-lyase: M1B72_22055.
  L-Cysteate <=> 3-Sulfopyruvate. L-Cysteate + 2-Oxoglutarate <=> 3-Sulfopyruvate + L-Glutamate (R02433, EC 2.6.1.1). Catalysed by aspartate aminotransferase: M1B72_16620.
  D-Alanine <=> D-Alanyl-D-alanine. ATP + 2 D-Alanine <=> ADP + Orthophosphate + D-Alanyl-D-alanine (R01150, EC 6.3.2.4). Catalysed by D-alanine-D-alanine ligase: M1B72_19265.
  Pyruvate <=> Mercaptopyruvate. Mercaptopyruvate + Thioredoxin <=> Hydrogen sulfide + Pyruvate + Thioredoxin disulfide (R03105, EC 2.8.1.2). Catalysed by thiosulfate/3-mercaptopyruvate sulfurtransferase: M1B72_08825.
  Pyruvate <=> Acetate. Pyruvate + Ubiquinone + H2O <=> Acetate + Ubiquinol + CO2 (R03145, EC 1.2.5.1). Catalysed by pyruvate dehydrogenase (quinone): M1B72_21710.
  3-Sulfinylpyruvate <=> 3-Sulfino-L-alanine. 3-Sulfino-L-alanine + 2-Oxoglutarate <=> 3-Sulfinylpyruvate + L-Glutamate (R02619, EC 2.6.1.1). Catalysed by aspartate aminotransferase: M1B72_16620.
  L-Cysteine + [Enzyme]-cysteine <=> [Enzyme]-S-sulfanylcysteine. [Enzyme]-cysteine + L-Cysteine <=> [Enzyme]-S-sulfanylcysteine + L-Alanine (R07460, EC 2.8.1.7). Catalysed by cysteine desulfurase: nifS (M1B72_07735), M1B72_09920.
  Mercaptopyruvate <=> L-Cysteine. L-Cysteine + 2-Oxoglutarate <=> Mercaptopyruvate + Glutamate (R00896, EC 2.6.1.1). Catalysed by aspartate aminotransferase: M1B72_16620.
  Phosphoenolpyruvate <=> Pyruvate. Nucleoside triphosphate + Pyruvate <=> NDP + Phosphoenolpyruvate (R02320, EC 2.7.1.40). Catalysed by pyruvate kinase: pyk.
  Oxaloacetate <=> L-Aspartate. L-Aspartate + H2O + Oxygen <=> Oxaloacetate + Ammonia + Hydrogen peroxide (R00357, EC 1.4.3.16). Catalysed by L-aspartate oxidase: nadB.
  L-Threonine O-3-phosphate <=> D-1-Aminopropan-2-ol O-phosphate. L-Threonine O-3-phosphate <=> D-1-Aminopropan-2-ol O-phosphate + CO2 (R06530, EC 4.1.1.81). Catalysed by threonine-phosphate decarboxylase: cobD (M1B72_02865).
  Glyoxylate <=> Glycolate. Glycolate + NAD+ <=> Glyoxylate + NADH + H+ (R00717, EC 1.1.1.29). Catalysed by glycerate dehydrogenase: M1B72_08135, M1B72_20345.
  2-Oxoglutarate <=> Succinyl-CoA. 2-Oxoglutarate + CoA + NAD+ <=> Succinyl-CoA + CO2 + NADH + H+ (R08549, EC 1.2.1.105). Catalysed by 2-oxoglutarate dehydrogenase E1 component: M1B72_18150; dihydrolipoyl dehydrogenase: lpdA; 2-oxoglutarate dehydrogenase E2 component (dihydrolipoamide succinyltransferase): odhB.
  D-Glutamate <=> D-Glutamine. D-Glutamine + H2O <=> D-Glutamate + Ammonia (R01579, EC 3.5.1.2). Catalysed by phosphoribosylformylglycinamidine synthase subunit PurQ / glutaminase: M1B72_10025.
  (3S)-Citramalyl-CoA <=> Itaconyl-CoA. (3S)-Citramalyl-CoA <=> Itaconyl-CoA + H2O (R02491, EC 4.2.1.56). Catalysed by itaconyl-CoA hydratase: M1B72_18220.
  2-Methylpropanoyl-CoA <=> 2-Methylprop-2-enoyl-CoA. 2-Methylpropanoyl-CoA + Acceptor <=> 2-Methylprop-2-enoyl-CoA + Reduced acceptor (R02661, EC 1.3.8.1). Catalysed by butyryl-CoA dehydrogenase: M1B72_06810, M1B72_06830.
  (S)-3-Hydroxyisobutyrate <=> (S)-Methylmalonate semialdehyde. (S)-3-Hydroxyisobutyrate + NAD+ <=> (S)-Methylmalonate semialdehyde + NADH + H+ (R05066, EC 1.1.1.31). Catalysed by 3-hydroxyisobutyrate dehydrogenase: M1B72_10140, M1B72_20085.
  (S)-Methylmalonate semialdehyde <=> L-3-Aminoisobutanoate. L-3-Aminoisobutanoate + 2-Oxoglutarate <=> (S)-Methylmalonate semialdehyde + L-Glutamate (R04188, EC 2.6.1.22). Catalysed by 4-aminobutyrate aminotransferase / (S)-3-amino-2-methylpropionate transaminase / 5-aminovalerate transaminase: gabT.
  L-Phenylalanine <=> 2-Phenylacetamide. L-Phenylalanine + Oxygen <=> 2-Phenylacetamide + CO2 (R00698, EC 1.11.1.21). Catalysed by catalase-peroxidase: katG (M1B72_14500).
  4-Coumaryl alcohol <=> p-Hydroxyphenyl lignin (R04007, EC 1.11.1.21). Catalysed by catalase-peroxidase: katG.
  Coniferyl alcohol <=> Guaiacyl lignin (R02596, EC 1.11.1.21). Catalysed by catalase-peroxidase: katG.
  Sinapyl alcohol <=> Syringyl lignin (R03919, EC 1.11.1.21). Catalysed by catalase-peroxidase: katG.
  Itaconate <=> Itaconyl-CoA. ATP + Itaconate + CoA <=> ADP + Orthophosphate + Itaconyl-CoA (R02404, EC 6.2.1.5). Catalysed by succinyl-CoA synthetase alpha subunit: sucD; succinyl-CoA synthetase beta subunit: sucC.
  D-Fructose 6-phosphate <=> D-Fructose 1,6-bisphosphate. Diphosphate + D-Fructose 6-phosphate <=> Orthophosphate + D-Fructose 1,6-bisphosphate (R00764, EC 2.7.1.90). Catalysed by ATP-dependent phosphofructokinase / diphosphate-dependent phosphofructokinase: M1B72_14290, M1B72_15265.
  GTP <=> GMP. GTP + H2O <=> GMP + Diphosphate (R00426, EC 3.6.1.9). Catalysed by nucleoside triphosphate diphosphatase: mazG.
  GTP <=> Guanosine 3'-diphosphate 5'-triphosphate. ATP + GTP <=> AMP + Guanosine 3'-diphosphate 5'-triphosphate (R00429, EC 2.7.6.5). Catalysed by GTP diphosphokinase / guanosine-3',5'-bis(diphosphate) 3'-diphosphatase: M1B72_16235.
  Guanosine 3'-diphosphate 5'-triphosphate <=> Guanosine 3',5'-bis(diphosphate). Guanosine 3'-diphosphate 5'-triphosphate + H2O <=> Guanosine 3',5'-bis(diphosphate) + Orthophosphate (R03409, EC 3.6.1.11, 3.6.1.40). Catalysed by exopolyphosphatase / guanosine-5'-triphosphate,3'-diphosphate pyrophosphatase: M1B72_10530, M1B72_11475.
  Guanosine 3',5'-bis(diphosphate) <=> GDP. Guanosine 3',5'-bis(diphosphate) + H2O <=> GDP + Diphosphate (R00336, EC 3.1.7.2). Catalysed by GTP diphosphokinase / guanosine-3',5'-bis(diphosphate) 3'-diphosphatase: M1B72_16235.
  GDP <=> GTP. GTP + Pyruvate <=> GDP + Phosphoenolpyruvate (R00430, EC 2.7.1.40). Catalysed by pyruvate kinase: pyk.
  GTP <=> 3',5'-Cyclic GMP. GTP <=> 3',5'-Cyclic GMP + Diphosphate (R00434, EC 4.6.1.1). Catalysed by adenylate cyclase: M1B72_20425.
  Guanine <=> GMP. GMP + Diphosphate <=> Guanine + 5-Phospho-alpha-D-ribose 1-diphosphate (R01229, EC 2.4.2.8). Catalysed by hypoxanthine phosphoribosyltransferase: M1B72_19025.
  Xanthine <=> Xanthosine 5'-phosphate. Xanthosine 5'-phosphate + Diphosphate <=> Xanthine + 5-Phospho-alpha-D-ribose 1-diphosphate (R02142, EC 2.4.2.8). Catalysed by hypoxanthine phosphoribosyltransferase: M1B72_19025.
  Xanthosine 5'-phosphate <=> Xanthosine. Xanthosine 5'-phosphate + H2O <=> Xanthosine + Orthophosphate (R02719, EC 3.1.3.5). Catalysed by 5'/3'-nucleotidase: surE.
  Xanthosine <=> Xanthine. Xanthosine + Orthophosphate <=> Xanthine + alpha-D-Ribose 1-phosphate (R02297, EC 2.4.2.1). Catalysed by purine/pyrimidine-nucleoside phosphorylase: M1B72_15485.
  dGTP <=> dGMP. dGTP + H2O <=> dGMP + Diphosphate (R01855, EC 3.6.1.-). Catalysed by XTP/dITP diphosphohydrolase: M1B72_05615.
  dGTP <=> Deoxyguanosine. dGTP + H2O <=> Deoxyguanosine + Triphosphate (R01856, EC 3.1.5.1). Catalysed by dGTPase: M1B72_09400.
  Deoxyguanosine <=> dGMP. dGMP + H2O <=> Deoxyguanosine + Orthophosphate (R01968, EC 3.1.3.5). Catalysed by 5'/3'-nucleotidase: surE.
  Dihydrofolate <=> Folate. Dihydrofolate + NAD+ <=> Folate + NADH + H+ (R02235, EC 1.5.1.3). Catalysed by dihydrofolate reductase: M1B72_14185.
  Folate <=> Tetrahydrofolate. Tetrahydrofolate + 2 NAD+ <=> Folate + 2 NADH + 2 H+ (R00937, EC 1.5.1.3). Catalysed by dihydrofolate reductase: M1B72_14185.
  Folinic acid <=> 5,10-Methenyltetrahydrofolate. ATP + Folinic acid + H+ <=> ADP + Orthophosphate + 5,10-Methenyltetrahydrofolate (R02301, EC 6.3.3.2). Catalysed by 5-formyltetrahydrofolate cyclo-ligase: M1B72_04575.
  Tetrahydrofolate <=> 10-Formyltetrahydrofolate. L-Methionyl-tRNA + 10-Formyltetrahydrofolate <=> Tetrahydrofolate + N-Formylmethionyl-tRNA (R03940, EC 2.1.2.9). Catalysed by methionyl-tRNA formyltransferase: fmt (M1B72_18510).
  Tetrahydrofolate <=> 5,10-Methenyltetrahydrofolate. 5'-Phosphoribosylglycinamide + 5,10-Methenyltetrahydrofolate + H2O <=> 5'-Phosphoribosyl-N-formylglycinamide + Tetrahydrofolate (R04326, EC 2.1.2.2). Catalysed by phosphoribosylglycinamide formyltransferase 1: purN.
  Folate <=> Tetrahydrofolate. Tetrahydrofolate + 2 NADP+ <=> Folate + 2 NADPH + 2 H+ (R00940, EC 1.5.1.3). Catalysed by dihydrofolate reductase: M1B72_14185.
  Dihydrofolate <=> Folate. Dihydrofolate + NADP+ <=> Folate + NADPH + H+ (R02236, EC 1.5.1.3). Catalysed by dihydrofolate reductase: M1B72_14185.
  L-Methionine <=> Methanethiol. O-Acetyl-L-homoserine + Methanethiol <=> L-Methionine + Acetate (R00651, EC 2.5.1.49). Catalysed by O-acetylhomoserine (thiol)-lyase: M1B72_11965, M1B72_16625, M1B72_17305.
  Thiosulfate <=> Sulfite. Thiosulfate + Cyanide ion <=> Sulfite + Thiocyanate (R01931, EC 2.8.1.1). Catalysed by thiosulfate/3-mercaptopyruvate sulfurtransferase: M1B72_08825.
  Adenylyl sulfate <=> P1,P4-Bis(5'-adenosyl)tetraphosphate. Adenylyl sulfate + ATP <=> Sulfate + P1,P4-Bis(5'-adenosyl)tetraphosphate (R01618, EC 2.7.7.53). Catalysed by ATP adenylyltransferase: M1B72_06330.
  Adenosine <=> Adenine. Adenosine + Orthophosphate <=> Adenine + alpha-D-Ribose 1-phosphate (R01561, EC 2.4.2.1). Catalysed by purine-nucleoside/S-methyl-5'-thioadenosine phosphorylase / adenosine deaminase: pgeF; purine/pyrimidine-nucleoside phosphorylase: M1B72_15485.
  AMP <=> Adenine. AMP + Diphosphate <=> Adenine + 5-Phospho-alpha-D-ribose 1-diphosphate (R00190, EC 2.4.2.7). Catalysed by adenine phosphoribosyltransferase: M1B72_13595.
  P1,P4-Bis(5'-adenosyl)tetraphosphate <=> ADP. ADP + ATP <=> Orthophosphate + P1,P4-Bis(5'-adenosyl)tetraphosphate (R00126, EC 2.7.7.53). Catalysed by ATP adenylyltransferase: M1B72_06330.
  ATP <=> AMP. ATP + H2O <=> AMP + Diphosphate (R00087, EC 3.6.1.9). Catalysed by nucleoside triphosphate diphosphatase: mazG.
  ATP <=> 3',5'-Cyclic AMP. ATP <=> 3',5'-Cyclic AMP + Diphosphate (R00089, EC 4.6.1.1). Catalysed by adenylate cyclase: M1B72_20425.
  dATP <=> dADP. dATP + Pyruvate <=> dADP + Phosphoenolpyruvate (R01138, EC 2.7.1.40). Catalysed by pyruvate kinase: pyk.
  dADP <=> dAMP. ATP + dAMP <=> ADP + dADP (R01547, EC 2.7.4.3). Catalysed by adenylate kinase: M1B72_04510.
  dAMP <=> Deoxyadenosine. dAMP + H2O <=> Deoxyadenosine + Orthophosphate (R02088, EC 3.1.3.5). Catalysed by 5'/3'-nucleotidase: surE.
  Deoxyadenosine <=> Deoxyinosine. Deoxyadenosine + H2O <=> Deoxyinosine + Ammonia (R02556, EC 3.5.4.4). Catalysed by adenosine deaminase: M1B72_05465.
  Cob(I)yrinate a,c diamide <=> Adenosyl cobyrinate a,c diamide. Cob(I)yrinate a,c diamide + ATP <=> Adenosyl cobyrinate a,c diamide + Triphosphate (R05220, EC 2.5.1.17). Catalysed by cob(I)alamin adenosyltransferase: M1B72_05890, cobO.
  1-(5'-Phosphoribosyl)-5-amino-4-imidazolecarboxamide <=> 5-Amino-4-imidazolecarboxyamide. 1-(5'-Phosphoribosyl)-5-amino-4-imidazolecarboxamide + Diphosphate <=> 5-Amino-4-imidazolecarboxyamide + 5-Phospho-alpha-D-ribose 1-diphosphate (R04378, EC 2.4.2.7). Catalysed by adenine phosphoribosyltransferase: M1B72_13595.
  Hypoxanthine <=> Adenine. Adenine + H2O <=> Hypoxanthine + Ammonia (R01244, EC 3.5.4.2). Catalysed by adenine deaminase: M1B72_06710.
  IMP <=> Hypoxanthine. IMP + Diphosphate <=> Hypoxanthine + 5-Phospho-alpha-D-ribose 1-diphosphate (R01132, EC 2.4.2.8). Catalysed by hypoxanthine phosphoribosyltransferase: M1B72_19025.
  IMP <=> GMP. IMP + Ammonia + NADP+ <=> GMP + NADPH + H+ (R01134, EC 1.7.1.7). Catalysed by GMP reductase: M1B72_22050.
  Dimethylallyl diphosphate <=> tRNA containing 6-isopentenyladenosine. Dimethylallyl diphosphate + tRNA adenine <=> Diphosphate + tRNA containing 6-isopentenyladenosine (R01122, EC 2.5.1.75). Catalysed by tRNA dimethylallyltransferase: miaA (M1B72_08120), miaA (M1B72_17480).
  2-Oxobutanoate <=> Propanoyl-CoA. 2 Oxidized ferredoxin + 2-Oxobutanoate + CoA <=> 2 Reduced ferredoxin + Propanoyl-CoA + CO2 + 2 H+ (R01199, EC 1.2.7.1). Catalysed by pyruvate ferredoxin oxidoreductase alpha subunit: M1B72_17805; pyruvate ferredoxin oxidoreductase beta subunit: M1B72_17800.
  D-Fructose <=> D-Fructose 6-phosphate. ATP + D-Fructose <=> ADP + D-Fructose 6-phosphate (R00760, EC 2.7.1.4). Catalysed by fructokinase: M1B72_19980.
  D-Fructose 1-phosphate <=> Glycerone phosphate. D-Fructose 1-phosphate <=> Glycerone phosphate + D-Glyceraldehyde (R02568, EC 4.1.2.13). Catalysed by fructose-bisphosphate aldolase, class II: M1B72_17340.
  D-Mannose <=> D-Mannose 6-phosphate. Protein N(pi)-phospho-L-histidine + D-Mannose <=> Protein histidine + D-Mannose 6-phosphate (R02630, EC 2.7.1.191). Catalysed by mannose PTS system EIIA component: M1B72_04040.
  beta-D-Glucose <=> beta-D-Glucose 6-phosphate. ATP + beta-D-Glucose <=> ADP + beta-D-Glucose 6-phosphate (R01600, EC 2.7.1.2). Catalysed by glucokinase: glk; glucokinase: M1B72_06335.
  CTP <=> CMP. CTP + H2O <=> CMP + Diphosphate (R00515, EC 3.6.1.9, 3.6.1.-). Catalysed by nucleoside triphosphate diphosphatase: mazG; nucleoside triphosphate pyrophosphatase: M1B72_13765.
  CMP <=> Cytidine. CMP + H2O <=> Cytidine + Orthophosphate (R00511, EC 3.1.3.5). Catalysed by 5'/3'-nucleotidase: surE.
  Cytidine <=> Cytosine. Cytidine + Orthophosphate <=> Cytosine + alpha-D-Ribose 1-phosphate (R02296, EC 2.4.2.2). Catalysed by purine/pyrimidine-nucleoside phosphorylase: M1B72_15485.
  CDP <=> CMP. ATP + CMP <=> ADP + CDP (R00512, EC 2.7.4.25). Catalysed by CMP/dCMP kinase: cmk (M1B72_16475).
  dCTP <=> dUTP. dCTP + H2O <=> dUTP + Ammonia (R02325, EC 3.5.4.13). Catalysed by dCTP deaminase: dcd (M1B72_21100).
  dUDP <=> dUMP. ATP + dUMP <=> ADP + dUDP (R02098, EC 2.7.4.9). Catalysed by dTMP kinase: tmk.
  dUMP <=> dCMP. dCMP + H2O <=> dUMP + Ammonia (R01663, EC 3.5.4.12). Catalysed by dCMP deaminase: M1B72_15325.
  L-Lysine <=> (3S)-3,6-Diaminohexanoate (R00461, EC 5.4.3.2). Catalysed by lysine 2,3-aminomutase: M1B72_09695.
  L-Serine <=> 5,10-Methylenetetrahydromethanopterin. L-Serine + 5,6,7,8-Tetrahydromethanopterin <=> 5,10-Methylenetetrahydromethanopterin + Glycine + H2O (R09099, EC 2.1.2.1). Catalysed by glycine hydroxymethyltransferase: M1B72_15625.
  Chitin <=> N-Acetyl-D-glucosamine. Chitin + H2O <=> N-Acetyl-D-glucosamine + Chitin (R01206, EC 3.2.1.14). Catalysed by chitinase: M1B72_10520, M1B72_13425.
  Chitin <=> Chitobiose. Chitin + H2O <=> Chitobiose + Chitin (R02334, EC 3.2.1.14). Catalysed by chitinase: M1B72_10520, M1B72_13425.
  Uroporphyrinogen I <=> Coproporphyrinogen I. Uroporphyrinogen I <=> Coproporphyrinogen I + 4 CO2 (R04972, EC 4.1.1.37). Catalysed by uroporphyrinogen decarboxylase: hemE.
  Heme <=> Heme O. Heme + H2O + trans,trans-Farnesyl diphosphate <=> Heme O + Diphosphate (R07411, EC 2.5.1.141). Catalysed by heme o synthase: M1B72_22140.
  Hydroxyproline <=> L-1-Pyrroline-3-hydroxy-5-carboxylate. Hydroxyproline + NAD+ <=> L-1-Pyrroline-3-hydroxy-5-carboxylate + NADH + H+ (R03291, EC 1.5.1.2). Catalysed by pyrroline-5-carboxylate reductase: proC.
  Hydroxyproline <=> L-1-Pyrroline-3-hydroxy-5-carboxylate. Hydroxyproline + NADP+ <=> L-1-Pyrroline-3-hydroxy-5-carboxylate + NADPH + H+ (R03293, EC 1.5.1.2). Catalysed by pyrroline-5-carboxylate reductase: proC.
  Hydroxyproline <=> (S)-1-Pyrroline-5-carboxylate. Hydroxyproline <=> (S)-1-Pyrroline-5-carboxylate + H2O (R11819, EC 4.2.1.172). Catalysed by trans-4-hydroxy-L-proline dehydratase: M1B72_12535.
  UMP <=> UTP. UTP + H2O <=> UMP + Diphosphate (R00662, EC 3.6.1.9, 3.6.1.-). Catalysed by nucleoside triphosphate diphosphatase: mazG; nucleoside triphosphate pyrophosphatase: M1B72_13765; UTP pyrophosphatase: M1B72_03820.
  UMP <=> Uridine. UMP + H2O <=> Uridine + Orthophosphate (R00963, EC 3.1.3.5). Catalysed by 5'/3'-nucleotidase: surE.
